Cardiolipin Biosynthesis CL(a-13:0/a-15:0/i-21:0/i-18:0) (SMP0044247, PW045151)

Organism: Homo sapiens
Category: Disease

Summary:
Cardiolipin (CL) is an important component of the inner mitochondrial membrane where it constitutes about 20% of the total lipid composition. It is essential for the optimal function of numerous enzymes that are involved in mitochondrial energy metabolism. (Wikipedia) Cardiolipin biosynthesis occurs mainly in the mitochondria, but there also exists an alternative synthesis route for CDP-diacylglycerol that takes place in the endoplasmic reticulum. This second route may supplement this pathway. All membrane-localized enzymes are coloured dark green in the image. First, dihydroxyacetone phosphate (or glycerone phosphate) from glycolysis is used by the cytosolic enzyme glycerol-3-phosphate dehydrogenase [NAD(+)] to synthesize sn-glycerol 3-phosphate. Second, the mitochondrial outer membrane enzyme glycerol-3-phosphate acyltransferase esterifies an acyl-group to the sn-1 position of sn-glycerol 3-phosphate to form 1-acyl-sn-glycerol 3-phosphate (lysophosphatidic acid or LPA). Third, the enzyme 1-acyl-sn-glycerol-3-phosphate acyltransferase converts LPA into phosphatidic acid (PA or 1,2-diacyl-sn-glycerol 3-phosphate) by esterifying an acyl-group to the sn-2 position of the glycerol backbone. PA is then transferred to the inner mitochondrial membrane to continue cardiolipin synthesis. Fourth, magnesium-dependent phosphatidate cytidylyltransferase catalyzes the conversion of PA into CDP-diacylglycerol. Fifth, CDP-diacylglycerol--glycerol-3-phosphate 3-phosphatidyltransferase synthesizes phosphatidylglycerophosphate (PGP). Sixth, phosphatidylglycerophosphatase and protein-tyrosine phosphatase dephosphorylates PGP to form phosphatidylglycerol (PG). Last, cardiolipin synthase catalyzes the synthesis of cardiolipin by transferring a phosphatidyl group from a second CDP-diacylglycerol to PG. It requires a divalent metal cation cofactor. Newly synthesized cardiolipins undergo remodeling, a process carried out by the enzyme tafazzin. A mutated tafazzin gene disrupts this post-synthetic remodeling and causes Barth syndrome (BTHS), an X-linked human disease (PMID: 16973164). BTHS patients seem to lack acyl specificity and consequently, many potential cardiolipin species can exist (PMID: 16226238).

Proteins:
Phosphatidate cytidylyltransferase 2 (CDS2, O95674); Cardiolipin synthase (CRLS1, Q9UJA2); CDP-diacylglycerol--glycerol-3-phosphate 3-phosphatidyltransferase, mitochondrial (PGS1, Q32NB8); Glycerol-3-phosphate acyltransferase 1, mitochondrial (GPAM, Q9HCL2); Glycerol-3-phosphate dehydrogenase [NAD(+)], cytoplasmic (GPD1, P21695); Phosphatidylglycerophosphatase and protein-tyrosine phosphatase 1 (PTPMT1, Q8WUK0); 1-acyl-sn-glycerol-3-phosphate acyltransferase epsilon (AGPAT5, Q9NUQ2)

Metabolites:
Anteisopentadecanoyl-CoA; Anteisotridecanoyl-CoA; CDP-DG(a-13:0/a-15:0); CDP-DG(i-21:0/i-18:0); CL(a-13:0/a-15:0/i-21:0/i-18:0); Coenzyme A; Cytidine monophosphate; Cytidine triphosphate; Dihydroxyacetone phosphate; Glycerol 3-phosphate; Hydrogen Ion; LPA(a-13:0/0:0); NAD; NADH; PA(a-13:0/a-15:0); PG(a-13:0/a-15:0); PGP(a-13:0/a-15:0); Phosphate; Pyrophosphate; Water

Reactions:
1. NADH + Dihydroxyacetone phosphate + Hydrogen Ion => NAD + Glycerol 3-phosphate; catalyst: Glycerol-3-phosphate dehydrogenase [NAD(+)], cytoplasmic (GPD1)
2. Anteisotridecanoyl-CoA + Glycerol 3-phosphate => Coenzyme A + LPA(a-13:0/0:0); catalyst: Glycerol-3-phosphate acyltransferase 1, mitochondrial (GPAM)
3. Anteisopentadecanoyl-CoA + LPA(a-13:0/0:0) => Coenzyme A + PA(a-13:0/a-15:0); catalyst: 1-acyl-sn-glycerol-3-phosphate acyltransferase epsilon (AGPAT5)
4. Cytidine triphosphate + PA(a-13:0/a-15:0) => CDP-DG(a-13:0/a-15:0) + Pyrophosphate; catalyst: Phosphatidate cytidylyltransferase 2 (CDS2); EC 2.7.7.41
5. CDP-DG(a-13:0/a-15:0) + Glycerol 3-phosphate => Cytidine monophosphate + PGP(a-13:0/a-15:0); catalyst: CDP-diacylglycerol--glycerol-3-phosphate 3-phosphatidyltransferase, mitochondrial (PGS1); EC 2.7.8.5
6. Water + PGP(a-13:0/a-15:0) => PG(a-13:0/a-15:0) + Phosphate; catalyst: Phosphatidylglycerophosphatase and protein-tyrosine phosphatase 1 (PTPMT1)
7. PG(a-13:0/a-15:0) + CDP-DG(i-21:0/i-18:0) => Cytidine monophosphate + CL(a-13:0/a-15:0/i-21:0/i-18:0); catalyst: Cardiolipin synthase (CRLS1)

Linked pathways:
Glycolysis via Dihydroxyacetone phosphate

References:
PMID 16678169, PMID 21173190, PMID 22409430, PMID 18238778, PMID 16460752, PMID 24549054, PMID 7772607, PMID 14702039, PMID 17974005